177416.18 (emmamglass/PATHGENN): Tryptophan metabolism
Organism: Francisella tularensis subsp. tularensis SCHU S4
7 reactions and 8 genes.
The model file names no subsystems; reactions are grouped by the subsystem or pathway that their identifiers have in BiGG, VMH, KEGG or MetaCyc, so a group may be only a fragment of its pathway.
The model names genes by KEGG entries, such as fph:Fphi_1598. These are probably homologs, not this organism's own genes.

reaction | equation | compartment | EC | gene rule | PMID
rxn18925_c: Indolepyruvate Decarboxylase | Indolepyruvate + H+ <=> Indoleacetaldehyde + CO2 | cytosol | 4.1.1.43, 4.1.1.74 | fph:Fphi_1598 or ftu:FTT_1744c | -
rxn31901_c: Indole-3-acetaldehyde:NAD+ oxidoreductase | H2O + NAD + Indoleacetaldehyde <=> NADH + 2 H+ + Indoleacetate | cytosol | 1.2.1.3 | ftu:FTT_0552 | -
rxn38702_c: Indole Acetamide Hydrolase | Indole-3-acetamide + H2O => Indoleacetate + NH3 | cytosol | 3.5.1.4 | lagg:B0E33_10030 or vei:Veis_0353 | -
rxn11962_c: Hydorogen-peroxide:hydrogen-peroxide oxidoreductase | 2 3-Hydroxyanthranilate + 4 O2 => 2 O2- + Cinnavalininate + 2 H2O2 + 2 H+ | cytosol | 1.11.1.21, 1.11.1.6 | ftu:FTT_0721c | -
rxn33432_c: 5-Hydroxyindoleacetaldehyde:NAD+ oxidoreductase | 5-Hydroxyindoleacetaldehyde + H2O + NAD <=> 5-Hydroxyindoleacetate + NADH + 2 H+ | cytosol | 1.2.1.3 | ftu:FTT_0552 | -
rxn02743_c: 2-Aminomuconate Aminohydrolase | o-Aminomuconate + H2O => 4-Oxalocrotonate + NH3 | cytosol | 3.5.99.5 | mmai:sS8_3505 | -
rxn33618_c: 2-Oxoadipate Dehydrogenase Complex | NAD + CoA + 2-Oxoadipate <=> NADH + CO2 + Glutaryl-CoA | cytosol | 1.2.4.2, 1.8.1.4, 2.3.1.61 | ftu:FTT_0076 | -